De Novo Triacylglycerol Biosynthesis TG(20:2(11Z,14Z)/16:1(9Z)/18:4(6Z,9Z,12Z,15Z)) (SMP0160207, PW161876)

Organism: Bos taurus
Category: Metabolite Pathway / Metabolic
Propagated by homology from SMP0034557

Description
A triglyceride (TG, triacylglycerol, TAG, or triacylglyceride) is an ester derived from glycerol and three fatty acids. Triglycerides are the main constituents of body fat in humans and other animals, as well as vegetable fat. They are also present in the blood to enable the bidirectional transference of adipose fat and blood glucose from the liver, and are a major component of human skin oils. (Wikipedia) De novo biosynthesis of triglycerides is also known as the phosphatidic acid pathway, and it is mainly associated with the liver and adipose tissue. All membrane-localized enzymes are coloured dark green in the image. First, dihydroxyacetone phosphate (or glycerone phosphate) from glycolysis is used by the cytosolic enzyme glycerol-3-phosphate dehydrogenase [NAD(+)] to synthesize sn-glycerol 3-phosphate. Second, the mitochondrial outer membrane enzyme glycerol-3-phosphate acyltransferase esterifies an acyl-group to the sn-1 position of sn-glycerol 3-phosphate to form 1-acyl-sn-glycerol 3-phosphate (lysophosphatidic acid or LPA). The next three steps are localized to the endoplasmic reticulum membrane. The enzyme 1-acyl-sn-glycerol-3-phosphate acyltransferase converts LPA into phosphatidic acid (1,2-diacyl-sn-glycerol 3-phosphate) by esterifying an acyl-group to the sn-2 position of the glycerol backbone. Next, magnesium-dependent phosphatidate phosphatase catalyzes the conversion of phosphatidic acid into diacylglycerol. Last, the enzyme diacylglycerol O-acyltransferase synthesizes triacylglycerol from diacylglycerol and a fatty acyl-CoA.

Reactions among these elements
1. Dihydroxyacetone phosphate + NADH => Glycerol 3-phosphate + NAD; enzyme: Glycerol-3-phosphate dehydrogenase [NAD(+)], cytoplasmic (GPD1)
2. Eicosadienoyl-CoA + Glycerol 3-phosphate => Coenzyme A + LysoPA(20:2(11Z,14Z)/0:0); enzyme: Glycerol-3-phosphate acyltransferase (GNPAT)
3. LysoPA(20:2(11Z,14Z)/0:0) + Palmitoleyl-CoA => Coenzyme A + PA(20:2(11Z,14Z)/16:1(9Z)); enzyme: 1-Acyl-sn-glycerol-3-phosphate acyltransferase
4. PA(20:2(11Z,14Z)/16:1(9Z)) + Water => DG(20:2(11Z,14Z)/16:1(9Z)/0:0) + Phosphate; enzyme: Phosphatidate phosphatase
5. DG(20:2(11Z,14Z)/16:1(9Z)/0:0) + Stearidonoyl-CoA => TG(20:2(11Z,14Z)/16:1(9Z)/18:4(6Z,9Z,12Z,15Z)) + Coenzyme A; enzyme: Diacylglycerol O-acyltransferase

Proteins
Glycerol-3-phosphate dehydrogenase [NAD(+)], cytoplasmic (GPD1, Q5EA88)

Metabolites
Coenzyme A; DG(20:2(11Z,14Z)/16:1(9Z)/0:0); Dihydroxyacetone phosphate; Eicosadienoyl-CoA; Glycerol 3-phosphate; Hydrogen Ion; LysoPA(20:2(11Z,14Z)/0:0); NAD; NADH; PA(20:2(11Z,14Z)/16:1(9Z)); Palmitoleyl-CoA; Phosphate; Stearidonoyl-CoA; TG(20:2(11Z,14Z)/16:1(9Z)/18:4(6Z,9Z,12Z,15Z)); Water

References
PMID 16305752, PMID 16276094, PMID 11860120, PMID 19393038, PMID 11827942, PMID 12077321